YL27 (AGStecher/OMM12-Resource): lipid IVA biosynthesis (2,3-diamino-2,3-dideoxy-D-glucopyranose-containing)
Organism: an organism or community that the file does not name
5 reactions and 5 genes.

1. UDP-3-O-[(3R)-3-hydroxymyristoyl]-N-acetylglucosamine amidohydrolase (rxn03146_c0), EC 3.5.1.108
   H2O + UDP-3-O-(beta-hydroxymyristoyl)-N-acetylglucosamine <-> Acetate + UDP-3-O-(beta-hydroxymyristoyl)-D-glucosamine  (cytosol)
   Genes: QQR08901_1

2. (3R)-3-hydroxymyristoyl-[acyl-carrier protein]:UDP-3-O-[(3R)-3-hydroxymyristoyl]-alpha-D-glucosamine N-acetyltransferase (rxn06723_c0), EC 2.3.1.191
   UDP-3-O-(beta-hydroxymyristoyl)-D-glucosamine + HMA -> H+ + UDP-2,3-bis(3-hydroxytetradecanoyl)glucosamine + ACP  (cytosol)
   Genes: QQR10470_1

3. UDP-2,3-bis[(3R)-3-hydroxymyristoyl]-alpha-D-glucosamine 2,3-bis[(3R)-3-hydroxymyristoyl]-beta-D-glucosaminyl 1-phosphate phosphohydrolase (rxn03130_c0), EC 3.6.1.54
   H2O + UDP-2,3-bis(3-hydroxytetradecanoyl)glucosamine -> 2 H+ + UMP + Lipid X  (cytosol)
   Genes: QQR08671_1

4. UDP-2,3-bis(3-hydroxytetradecanoyl)glucosamine:2,3-bis-(3-hydroxytetradecanoyl)-alpha-D-glucosaminyl-1-phosphate 2,3-bis(3-hydroxytetradecanoyl)-glucosaminyltransferase (rxn03159_c0), EC 2.4.1.182
   UDP-2,3-bis(3-hydroxytetradecanoyl)glucosamine + Lipid X <-> UDP + Lipid A disaccharide  (cytosol)
   Genes: QQR08529_1

5. ATP:2,3,2',3'-tetrakis(3-hydroxytetradecanoyl)-D-glucosaminyl-beta-D-1,6-glucosaminyl-alpha-phosphate 4-O'-phosphotransferase (rxn03181_c0), EC 2.7.1.130
   ATP + Lipid A disaccharide -> H+ + ADP + Lipid IV(A)  (cytosol)
   Genes: QQR08750_1